Generated by homology with MetaCyc database (JunGeng/Microbiota-D3): TCA cycle II (plants and fungi)
Organism: Thomasclavelia ramosa DSM 1402
5 reactions and 4 genes.

- (S)-malate <=> fumarate + H2O in the system. fumarase;fumarate hydratase;fumarase C;fumarase A;fumarase B (EC 4.2.1.2), encoded by WP_003537279.1.
- acetyl-CoA + oxaloacetate + H2O => citrate + coenzyme A + H+ in the system. citrate synthase (EC 2.3.3.16, 2.3.3.1), encoded by I6I62_RS05095 [WP_003537715.1].
- citrate <=> cis-aconitate + H2O in the system. citrate hydro-lyase;citrate dehydratase;citrate hydro-lyase (cis-aconitate-forming);aconitase;aconitate hydratase;Cytoplasmic aconitate hydratase, encoded by I6I62_RS11545 [WP_003539214.1].
- cis-aconitate + H2O <=> D-threo-isocitrate in the system. D-threo-isocitrate hydro-lyase (cis-aconitate-forming);aconitate hydratase;aconitase, encoded by I6I62_RS11545 [WP_003539214.1].
- NAD+ + D-threo-isocitrate => 2-oxoglutarate + CO2 + NADH in the system. isocitrate dehydrogenase;NAD+-dependent isocitrate dehydrogenase (EC 1.1.1.286, 1.1.1.41), encoded by I6I62_RS11540 [WP_003539212.1].